matairesinol biosynthesis in an organism or community that the file does not name
Subsystem of Prokaryote_Universal (emmamglass/reconstructor), a genome-scale metabolic model of an organism or community that the file does not name. It holds 11 reactions.
The model file names no subsystems; reactions are grouped by the subsystem or pathway that their identifiers have in BiGG, VMH, KEGG or MetaCyc, so a group may be only a fragment of its pathway.

1. RXN-8677 (rxn25062_c), EC 1.10.3.-
   O2 + 2 H+ + 2 Coniferol -> 2 H2O + (+)-Pinoresinol  (cytosol)

2. (+)-pinoresinol reductase (rxn25063_c), EC 1.23.1.-, 1.23.1.1
   NADP + (+)-lariciresinol <-> NADPH + H+ + (+)-Pinoresinol  (cytosol)

3. rxn45191_c
   2 coniferyl alcohol radical <-> (+)-Pinoresinol  (cytosol)

4. (+)-lariciresinol lyase (rxn25064_c), EC 1.23.1.2, 4.2.99.-
   NADPH + H+ + (+)-lariciresinol <-> NADP + (-)-Secoisolariciresinol  (cytosol)

5. RXN-8680 (rxn25065_c), EC 1.1.1.-
   NAD + (-)-Secoisolariciresinol <-> NADH + H+ + (-)-lactol  (cytosol)

6. RXN-8681 (rxn25066_c), EC 1.1.1.-
   NAD + (-)-lactol <-> NADH + H+ + Matairesinol  (cytosol)

7. rxn42531_c
   H2O2 + 2 Coniferol -> 2 H2O + 2 coniferyl alcohol radical  (cytosol)

8. rxn42223_c
   2 coniferyl alcohol radical <-> Pinoresinol  (cytosol)

9. (-)-lariciresinol:NADP+ oxidoreductase (rxn25068_c), EC 1.23.1.3, 1.3.1.-
   NADPH + H+ + Pinoresinol <-> NADP + Lariciresinol  (cytosol)

10. (+)-secoisolariciresinol:NADPH+ oxidoreductase (rxn25069_c), EC 1.23.1.4, 1.3.1.-
   NADPH + H+ + Lariciresinol <-> NADP + (+)-Secoisolariciresinol  (cytosol)

11. rxn44807_c
   O2 + 4 Coniferol -> 2 H2O + 4 coniferyl alcohol radical  (cytosol)